Cardiolipin Biosynthesis CL(18:1(11Z)/16:1(9Z)/22:5(4Z,7Z,10Z,13Z,16Z)/22:5(7Z,10Z,13Z,16Z,19Z)) (SMP0069947, PW070961)

Organism: Mus musculus
Category: Metabolic
Propagated by homology from PW029365

Steps
1. NADH + Dihydroxyacetone phosphate + Hydrogen Ion => NAD + Glycerol 3-phosphate; catalysed by Glycerol-3-phosphate dehydrogenase [NAD(+)], cytoplasmic (Gpd1)
2. Glycerol 3-phosphate + cis-Vaccenoyl-CoA => Coenzyme A + LPA(18:1(11Z)/0:0); catalysed by Glycerol-3-phosphate acyltransferase 1, mitochondrial (Gpam)
3. Palmitoleyl-CoA + LPA(18:1(11Z)/0:0) => Coenzyme A + PA(18:1(11Z)/16:1(9Z)); catalysed by 1-acyl-sn-glycerol-3-phosphate acyltransferase epsilon (Agpat5)
4. Transport: PA(18:1(11Z)/16:1(9Z)) [Mitochondrial Outer Membrane] => PA(18:1(11Z)/16:1(9Z)) [Mitochondrial Inner Membrane]
5. Cytidine triphosphate + PA(18:1(11Z)/16:1(9Z)) => CDP-DG(18:1(11Z)/16:1(9Z)) + Pyrophosphate; catalysed by Phosphatidate cytidylyltransferase 2 (Cds2); EC 2.7.7.41
6. CDP-DG(18:1(11Z)/16:1(9Z)) + Glycerol 3-phosphate => Cytidine monophosphate + PGP(18:1(11Z)/16:1(9Z)); catalysed by CDP-diacylglycerol--glycerol-3-phosphate 3-phosphatidyltransferase, mitochondrial (Pgs1); EC 2.7.8.5
7. Water + PGP(18:1(11Z)/16:1(9Z)) => PG(18:1(11Z)/16:1(9Z)) + Phosphate; catalysed by Phosphatidylglycerophosphatase and protein-tyrosine phosphatase 1 (Ptpmt1)
8. PG(18:1(11Z)/16:1(9Z)) + CDP-DG(22:5(4Z,7Z,10Z,13Z,16Z)/22:5(7Z,10Z,13Z,16Z,19Z)) => Cytidine monophosphate + CL(18:1(11Z)/16:1(9Z)/22:5(4Z,7Z,10Z,13Z,16Z)/22:5(7Z,10Z,13Z,16Z,19Z)); catalysed by Cardiolipin synthase (CMP-forming) (Crls1)

Linked pathways
Glycolysis via Dihydroxyacetone phosphate

Proteins
Glycerol-3-phosphate acyltransferase 1, mitochondrial (Gpam, Q61586); Phosphatidylglycerophosphatase and protein-tyrosine phosphatase 1 (Ptpmt1, Q66GT5); CDP-diacylglycerol--glycerol-3-phosphate 3-phosphatidyltransferase, mitochondrial (Pgs1, Q8BHF7); Phosphatidate cytidylyltransferase 2 (Cds2, Q99L43); 1-acyl-sn-glycerol-3-phosphate acyltransferase epsilon (Agpat5, Q9D1E8); Cardiolipin synthase (CMP-forming) (Crls1, Q80ZM8); Glycerol-3-phosphate dehydrogenase [NAD(+)], cytoplasmic (Gpd1, P13707)

Metabolites
CDP-DG(18:1(11Z)/16:1(9Z)); CDP-DG(22:5(4Z,7Z,10Z,13Z,16Z)/22:5(7Z,10Z,13Z,16Z,19Z)); CL(18:1(11Z)/16:1(9Z)/22:5(4Z,7Z,10Z,13Z,16Z)/22:5(7Z,10Z,13Z,16Z,19Z)); Coenzyme A; Cytidine monophosphate; Cytidine triphosphate; Dihydroxyacetone phosphate; Glycerol 3-phosphate; Hydrogen Ion; LPA(18:1(11Z)/0:0); NAD; NADH; PA(18:1(11Z)/16:1(9Z)); PG(18:1(11Z)/16:1(9Z)); PGP(18:1(11Z)/16:1(9Z)); Palmitoleyl-CoA; Phosphate; Pyrophosphate; Water; cis-Vaccenoyl-CoA

Summary
Cardiolipin (CL) is an important component of the inner mitochondrial membrane where it constitutes about 20% of the total lipid composition. It is essential for the optimal function of numerous enzymes that are involved in mitochondrial energy metabolism (Wikipedia). Cardiolipin biosynthesis occurs mainly in the mitochondria, but there also exists an alternative synthesis route for CDP-diacylglycerol that takes place in the endoplasmic reticulum. This second route may supplement this pathway. All membrane-localized enzymes are coloured dark green in the image. First, dihydroxyacetone phosphate (or glycerone phosphate) from glycolysis is used by the cytosolic enzyme glycerol-3-phosphate dehydrogenase [NAD(+)] to synthesize sn-glycerol 3-phosphate. Second, the mitochondrial outer membrane enzyme glycerol-3-phosphate acyltransferase esterifies an acyl-group to the sn-1 position of sn-glycerol 3-phosphate to form 1-acyl-sn-glycerol 3-phosphate (lysophosphatidic acid or LPA). Third, the enzyme 1-acyl-sn-glycerol-3-phosphate acyltransferase converts LPA into phosphatidic acid (PA or 1,2-diacyl-sn-glycerol 3-phosphate) by esterifying an acyl-group to the sn-2 position of the glycerol backbone. PA is then transferred to the inner mitochondrial membrane to continue cardiolipin synthesis. Fourth, magnesium-dependent phosphatidate cytidylyltransferase catalyzes the conversion of PA into CDP-diacylglycerol. Fifth, CDP-diacylglycerol--glycerol-3-phosphate 3-phosphatidyltransferase synthesizes phosphatidylglycerophosphate (PGP). Sixth, phosphatidylglycerophosphatase and protein-tyrosine phosphatase dephosphorylates PGP to form phosphatidylglycerol (PG). Last, cardiolipin synthase catalyzes the synthesis of cardiolipin by transferring a phosphatidyl group from a second CDP-diacylglycerol to PG. It requires a divalent metal cation cofactor.

References
PMID 22409430